Path2Models BMID000000141126: Pentose phosphate pathway
Organism: Propionibacterium freudenreichii subsp. shermanii (strain ATCC 9614 / CIP 103027 / CIRM-BIA1)
20 reactions and 23 genes.
The model assigns no subsystems; reactions are grouped by the KEGG pathway of their KEGG reaction, so a group may be only a fragment of its pathway. Arrows are two-way because the pipeline did not curate directions.

1. D-fructose-1,6-bisphosphate D-glyceraldehyde-3-phosphate-lyase (glycerone-phosphate-forming), EC 4.1.2.13
   D-fructofuranose 1,6-bisphosphate(4-) <=> D-glyceraldehyde 3-phosphate + glycerone phosphate  (intracellular)
   Genes: PFREUD_19150 or PFREUD_23890
   KEGG R01068, R01070

2. 2-dehydro-3-deoxy-D-gluconate-6-phosphate D-glyceraldehyde-3-phosphate-lyase, EC 4.1.2.-, 4.1.2.14
   pyruvate + D-glyceraldehyde 3-phosphate <=> 2-dehydro-3-deoxy-6-phosphonato-D-gluconate(3-)  (intracellular)
   Genes: PFREUD_04270
   KEGG R05605

3. Sedoheptulose-7-phosphate:D-glyceraldehyde-3-phosphate glycolaldehyde transferase, EC 2.2.1.1
   sedoheptulose 7-phosphate(2-) + D-glyceraldehyde 3-phosphate <=> D-xylulose 5-phosphate(2-) + D-ribose 5-phosphate  (intracellular)
   Genes: PFREUD_22360
   KEGG R01641

4. ATP:D-ribose-5-phosphate diphosphotransferase, EC 2.7.6.1
   H(+) + AMP + 5-phosphoribosyl diphosphate <=> ATP + D-ribose 5-phosphate  (intracellular)
   Genes: PFREUD_17400 or PFREUD_22260
   KEGG R01049

5. ATP:D-ribose 5-phosphotransferase, EC 2.7.1.15
   H(+) + ADP + D-ribose 5-phosphate <=> ATP + beta-D-ribose  (intracellular)
   Genes: PFREUD_03250
   KEGG R01051

6. D-ribose-5-phosphate aldose-ketose-isomerase, EC 5.3.1.20, 5.3.1.6
   D-ribulose 5-phosphate(2-) <=> D-ribose 5-phosphate  (intracellular)
   Genes: PFREUD_21660 or PFREUD_22430 or PFREUD_22870
   KEGG R01056

7. D-Ribose 1,5-phosphomutase, EC 5.4.2.2, 5.4.2.7
   alpha-D-ribose 1-phosphate(2-) <=> D-ribose 5-phosphate  (intracellular)
   Genes: PFREUD_10610
   KEGG R01057

8. D-Ribulose-5-phosphate 3-epimerase, EC 5.1.3.1
   D-xylulose 5-phosphate(2-) <=> D-ribulose 5-phosphate(2-)  (intracellular)
   Genes: PFREUD_11370
   KEGG R01529

9. 6-phospho-D-gluconate:NADP+ 2-oxidoreductase (decarboxylating), EC 1.1.1.-, 1.1.1.44
   CO(2) + D-ribulose 5-phosphate(2-) + NADPH <=> 6-phosphonatooxy-D-gluconate + NADP(+)  (intracellular)
   Genes: PFREUD_04620 or PFREUD_08090
   KEGG R01528

10. 6-Phospho-D-glucono-1,5-lactone lactonohydrolase, EC 3.1.1.31
   H2O + 6-O-phosphono-D-glucono-1,5-lactone <=> H(+) + 6-phosphonatooxy-D-gluconate  (intracellular)
   Genes: PFREUD_01590 or PFREUD_15080
   KEGG R02035

11. ATP:D-Gluconate 6-phosphotransferase, EC 2.7.1.12
   H(+) + 6-phosphonatooxy-D-gluconate + ADP <=> ATP + D-gluconate  (intracellular)
   Genes: PFREUD_01040
   KEGG R01737

12. D-glucose-6-phosphate:NADP+ 1-oxidoreductase, EC 1.1.1.49
   H(+) + 6-O-phosphono-D-glucono-1,5-lactone + NADPH <=> NADP(+) + beta-D-glucose 6-phosphate(2-)  (intracellular)
   Genes: PFREUD_15060
   KEGG R00835, R02736

13. alpha-D-Glucose 6-phosphate ketol-isomerase, EC 5.1.3.15, 5.3.1.9
   alpha-D-glucose 6-phosphate(2-) <=> beta-D-glucose 6-phosphate(2-)  (intracellular)
   Genes: PFREUD_04290 or PFREUD_22330
   KEGG R02739

14. D-Fructose 6-phosphate:D-glyceraldehyde-3-phosphate glycolaldehyde transferase, EC 2.2.1.1
   D-xylulose 5-phosphate(2-) + D-erythrose 4-phosphate(2-) <=> D-glyceraldehyde 3-phosphate + beta-D-fructofuranose 6-phosphate(2-)  (intracellular)
   Genes: PFREUD_22360
   KEGG R01067, R01830

15. sedoheptulose-7-phosphate:D-glyceraldehyde-3-phosphate glyceronetransferase, EC 2.2.1.2
   D-erythrose 4-phosphate(2-) + beta-D-fructofuranose 6-phosphate(2-) <=> sedoheptulose 7-phosphate(2-) + D-glyceraldehyde 3-phosphate  (intracellular)
   Genes: PFREUD_04970 or PFREUD_19040
   KEGG R01827, R08575

16. ATP:D-fructose-6-phosphate 1-phosphotransferase, EC 2.7.1.11
   H(+) + D-fructofuranose 1,6-bisphosphate(4-) + ADP <=> ATP + beta-D-fructofuranose 6-phosphate(2-)  (intracellular)
   Genes: PFREUD_08290
   KEGG R00756, R04779

17. alpha-D-Glucose 6-phosphate ketol-isomerase, EC 5.3.1.9
   beta-D-fructofuranose 6-phosphate(2-) <=> alpha-D-glucose 6-phosphate(2-)  (intracellular)
   Genes: PFREUD_04290
   KEGG R02740

18. D-Fructose-1,6-bisphosphate 1-phosphohydrolase, EC 3.1.3.11
   H2O + D-fructofuranose 1,6-bisphosphate(4-) <=> beta-D-fructofuranose 6-phosphate(2-) + phosphate  (intracellular)
   Genes: PFREUD_08290
   KEGG R00762, R04780

19. ADP:D-fructose-6-phosphate 1-phosphotransferase, EC 2.7.1.146
   H(+) + AMP + D-fructofuranose 1,6-bisphosphate(4-) <=> ADP + beta-D-fructofuranose 6-phosphate(2-)  (intracellular)
   Genes: PFREUD_08290
   KEGG R05805, R09084

20. R02750, EC 2.7.1.15
   H(+) + 2-deoxy-D-ribofuranose 5-phosphate(2-) + ADP <=> ATP + Deoxyribose  (intracellular)
   Genes: PFREUD_03250
   KEGG R02750